# Phospholipid Biosynthesis CL(12:0/12:0/18:0/20:1(13Z)) (PW757541)

Organism: Escherichia coli
Category: Metabolic

## Description
Phospholipids are membrane components in E. coli. The major phospholipids of E. coli are phosphatidylethanolamine, phosphatidylglycerol and cardiolipin. All phospholipids contain sn-glycerol-3-phosphate esterified with fatty acids at the sn-1 and sn-2 positions. The reaction starts from a glycerone phosphate (dihydroxyacetone phosphate) produced in glycolysis. The glycerone phosphate is transformed to a sn-glycerol 3-phosphate (glycerol 3 phosphate) by NADPH driven glycerol-3-phosphate dehydrogenase. Sn-glycerol 3-phosphate is transformed to a 1-acyl-sn-glycerol 3-phosphate(1-oleyl-2-lyso-phosphatidate , 1-palmitoylglycerol 3-phosphate , 1-stearoyl-sn-glycerol 3-phosphate). This can be achieve by a sn-glycerol-3-phosphate 1-0-acyltransferase that interacts either with a long-chain acyl-CoA or with an acyl-[acp]. The 1-acyl-sn-glycerol 3-phosphate is transformed into a 1,2-diacyl-sn-glycerol 3-phosphate through a 1-acylglycerol-3-phosphate O-acyltransferase. This compound is then converted into a CPD-diacylglycerol through a CTP (phosphatidate cytididyltransferase. CPD-diacylglycerol can be transformed either to a L-1-phosphatidylserine or a L-1-phosphatidylglycerol-phosphate through a phosphatidylserine synthase or a phosphatidylglycerophosphate synthase respectively. The L-1-phosphatidylserine transforms into L-1-phosphatidylethanolamine through a phosphatidylserine decarboxylase, o the other hand L-1-phosphatidylglycerol-phosphate gets transformed into a L-1-phosphatidyl-glycerol through a phosphatidylglycerophosphatase. These 2 products combines produce a cardiolipin and a ethanolamine. The L-1 phosphatidyl-glycerol can also interact with cardiolipin synthase resulting in a glycerol and a cardiolipin.

## References
PMID 26443744